Fructose and mannose metabolism in an organism or community that the file does not name
Subsystem of SRR9219822.asm1 (Gibbons-Lab/2021_microbiome_course_data), a genome-scale metabolic model of an organism or community that the file does not name. It holds 8 reactions and 15 genes.
The model file names no subsystems; reactions are grouped by the subsystem or pathway that their identifiers have in BiGG, VMH, KEGG or MetaCyc, so a group may be only a fragment of its pathway.

- ATP + D-Galactose → ADP + D-Galactose 6-phosphate + H+ in the cytosol. A6PAG, encoded by k141_227_33.
- CTP + D-Fructose 6-phosphate → CDP + D-Fructose 1,6-bisphosphate + H+ in the cytosol. CD6P, encoded by k141_0_18.
- D-Fructose 1-phosphate ⇌ Dihydroxyacetone phosphate + D-Glyceraldehyde in the cytosol. D Fructose 1 phosphate D glyceraldehyde 3 phosphate lyase (EC 4.1.2.13), encoded by k141_178_13 or k141_271_3 or k141_278_3 or k141_309_7 or k141_86_41.
- D-Fructose 6-phosphate + ITP → D-Fructose 1,6-bisphosphate + H+ + IDP in the cytosol. ID6P, encoded by k141_0_18.
- GTP + H+ + D-Mannose 1-phosphate → GDP-D-mannose + Diphosphate in the cytosol. Mannose 1 phosphate guanylyltransferase (EC 2.7.7.13), encoded by k141_202_89 or k141_212_44 or k141_212_54.
- H+ [extracellular space] + L-Rhamnose [extracellular space] → H+ [cytosol] + L-Rhamnose [cytosol]. L-rhamnose transport via proton symport, encoded by k141_163_83.
- Nicotinamide adenine dinucleotide + D-Sorbitol → D-Fructose + H+ + Nicotinamide adenine dinucleotide - reduced in the cytosol. D sorbitol dehydrogenase  D fructose producing (EC 1.1.1.14, 1.1.1.15), encoded by k141_13_13 or k141_163_82 or k141_163_84 or k141_309_47.
- D-Fructose 6-phosphate + UTP → D-Fructose 1,6-bisphosphate + H+ + UDP in the cytosol. UTP:D-fructose-6-phosphate 1-phosphotransferase EC:2.7.1.11, encoded by k141_0_18.

Genes: k141_227_33, k141_0_18, k141_178_13, k141_271_3, k141_278_3, k141_309_7, k141_86_41, k141_202_89, k141_212_44, k141_212_54, k141_163_83, k141_13_13, k141_163_82, k141_163_84, k141_309_47